Lactobacillus paracasei strain FAM18149 (Tjmoutinho/Lactobacillus): Reactions with no subsystem (part 1 of 2)
Organism: Lacticaseibacillus paracasei
282 reactions and 208 genes.

1. N-Acyl-L-aspartate amidohydrolase (rxn00390_c), EC 3.5.1.15
   H2O + N-Acyl-L-aspartate <=> L-Aspartate + Carboxylic acid  (cytosol)
   Genes: 1597_._136_._peg_._2358

2. aminopeptidase (rxn12637_c), EC 3.4.13.18
   H2O + gly-asp-L <=> Glycine + L-Aspartate  (cytosol)
   Genes: 1597_._136_._peg_._741 or 1597_._136_._peg_._1348

3. Gly-Phe aminopeptidase (rxn12846_c), EC 3.4.11.2
   H2O + Gly-Phe <=> Glycine + L-Phenylalanine  (cytosol)
   Genes: 1597_._136_._peg_._741 or 1597_._136_._peg_._1348

4. aminopeptidase (rxn12641_c), EC 3.4.13.18
   H2O + L-alanylglycine <=> Glycine + L-Alanine  (cytosol)
   Genes: 1597_._136_._peg_._741 or 1597_._136_._peg_._1348

5. Gly-Try aminopeptidase (rxn12847_c), EC 3.4.11.2
   H2O + Gly-Tyr <=> Glycine + L-Tyrosine  (cytosol)
   Genes: 1597_._136_._peg_._741 or 1597_._136_._peg_._1348

6. aminopeptidase (rxn12646_c), EC 3.4.13.18
   H2O + Gly-Gln <=> Glycine + L-Glutamine  (cytosol)
   Genes: 1597_._136_._peg_._741 or 1597_._136_._peg_._1348

7. Gly-Cys aminopeptidase (rxn12844_c), EC 3.4.11.2
   H2O + Gly-Cys <=> Glycine + L-Cysteine  (cytosol)
   Genes: 1597_._136_._peg_._741 or 1597_._136_._peg_._1348

8. methionyl aminopeptidase (rxn12634_c)
   H2O + gly-glu-L <=> L-Glutamate + Glycine  (cytosol)
   Genes: 1597_._136_._peg_._741 or 1597_._136_._peg_._1348

9. 10-Formyltetrahydrofolate:L-glutamate ligase (ADP-forming) (rxn01210_c), EC 6.3.2.12, 6.3.2.17
   ATP + L-Glutamate + 10-Formyltetrahydrofolate => ADP + Phosphate + H+ + 10-Formyl-THF-L-glutamate  (cytosol)
   Genes: 1597_._136_._peg_._925 and 1597_._136_._peg_._925

10. methionyl aminopeptidase (rxn12640_c)
   H2O + ala-L-glu-L <=> L-Glutamate + L-Alanine  (cytosol)
   Genes: 1597_._136_._peg_._741 or 1597_._136_._peg_._1348

11. 4-Hydroxy-L-glutamate:2-oxoglutarate aminotransferase (rxn02339_c), EC 2.6.1.23
   2-Oxoglutarate + 4-Hydroxy-L-glutamate <=> L-Glutamate + 4-Hydroxy-2-oxoglutarate  (cytosol)
   Genes: 1597_._136_._peg_._1153

12. ATP:L-glutamate 1-phosphotransferase (rxn00181_c), EC 2.7.2.13
   ATP + L-Glutamate + H+ <=> ADP + L-Glutamyl 1-phosphate  (cytosol)
   Genes: 1597_._136_._peg_._579

13. GramPositiveBiomass auto biomass (bio1)
   41.2914 ATP + 0.00793966 NAD + 0.00793966 NADP + 0.00793966 CoA + 0.00793966 FAD + 0.00793966 Pyridoxal phosphate + 0.00793966 S-Adenosyl-L-methionine + 0.261005 L-Glutamate + 0.00793966 Heme + 0.00793966 Mn2+ + 0.409331 Glycine + 0.00793966 Zn2+ + 0.267561 L-Alanine + 0.0424026 GTP + 0.323695 L-Lysine + 0.148326 L-Aspartate + 0.00793966 GSH + 0.00793966 Sulfate + 0.193398 L-Arginine + 0.0261242 CTP + 0.261005 L-Glutamine + 0.216753 L-Serine + 0.00793966 TPP + 0.00793966 Cu2+ + 0.113498 L-Methionine + 0.0282247 UTP + 0.00793966 Ca2+ + 0.0544956 L-Tryptophan + 0.176189 L-Phenylalanine + 41.257 H+ + 0.11104 L-Tyrosine + 0.056954 L-Cysteine + 0.00793966 Tetrahydrofolate + 0.00793966 Cl- + 0.34746 L-Leucine + 0.0144289 dATP + 0.00793966 Putrescine + 0.0819482 L-Histidine + 0.161028 L-Proline + 0.148326 L-Asparagine + 0.00793966 Co2+ + 0.307716 L-Valine + 0.186842 L-Threonine + 0.00793966 Calomide + 0.00793966 10-Formyltetrahydrofolate + 0.00793966 K+ + 0.00793966 Riboflavin + 0.0124455 dGTP + 0.00793966 Mg + 0.00793966 Spermidine + 0.270429 L-Isoleucine + 0.00793966 5-Methyltetrahydrofolate + 0.0124455 dCTP + 0.0144289 TTP + 0.00793966 Siroheme + 0.00180606 Bactoprenyl diphosphate + 0.00793966 Fe2+ + 0.00793966 fe3 + 0.00180606 tcam + 0.00793966 ACP + 0.00793966 2-Demethylmenaquinone 8 + 0.00793966 Menaquinone 8 + 0.00858713 phosphatidylethanolamine dioctadecanoyl + 0.00858713 Phosphatidylglycerol dioctadecanoyl + 0.00793966 Ubiquinone-8 + 0.00180606 Peptidoglycan polymer (n subunits) + 0.00180606 glycerol teichoic acid (n=45), linked, unsubstituted + 0.00180606 glycerol teichoic acid (n=45), linked, D-ala substituted + 0.00180606 glycerol teichoic acid (n=45), linked, glucose substituted + 0.00858713 Diisoheptadecanoylphosphatidylethanolamine + 0.00858713 Dianteisoheptadecanoylphosphatidylethanolamine + 0.00858713 Diisoheptadecanoylphosphatidylglycerol + 0.00858713 Dianteisoheptadecanoylphosphatidylglycerol + 0.00180606 Stearoyllipoteichoic acid (n=24), linked, unsubstituted + 0.00180606 Isoheptadecanoyllipoteichoic acid (n=24), linked, unsubstituted + 0.00180606 Anteisoheptadecanoyllipoteichoic acid (n=24), linked, unsubstituted + 0.00180606 Stearoyllipoteichoic acid (n=24), linked, glucose substituted + 0.00180606 Isoheptadecanoyllipoteichoic acid (n=24), linked, glucose substituted + 0.00180606 Anteisoheptadecanoyllipoteichoic acid (n=24), linked, glucose substituted + 0.00180606 Stearoyllipoteichoic acid (n=24), linked, N-acetyl-D-glucosamine + 0.00180606 Isoheptadecanoyllipoteichoic acid (n=24), linked, N-acetyl-D-glucosamine + 0.00180606 Anteisoheptadecanoyllipoteichoic acid (n=24), linked, N-acetyl-D-glucosamine + 0.00180606 Stearoyllipoteichoic acid (n=24), linked, D-alanine substituted + 0.00180606 Isoheptadecanoyllipoteichoic acid (n=24), linked, D-alanine substituted + 0.00180606 Anteisoheptadecanoyllipoteichoic acid (n=24), linked, D-alanine substituted + 0.00858713 Stearoylcardiolipin (B. subtilis) + 0.00858713 Isoheptadecanoylcardiolipin (B. subtilis) + 0.00858713 Anteisoheptadecanoylcardiolipin (B. subtilis) + Protein biosynthesis + DNA replication + RNA transcription => 45.354 H2O + 41.257 ADP + 41.2491 Phosphate + 0.184895 PPi + 0.00793966 Dimethylbenzimidazole + 0.00793966 Cobinamide + Biomass + 0.00793966 apo-ACP + 0.00722423 Peptidoglycan polymer (n-1 subunits)  (cytosol)

14. Peptidoglycan subunit synthesis (rxn10199_c)
   Undecaprenyl-diphospho-N-acetylmuramoyl--N-acetylglucosamine-L-ala-D-glu-meso-2-6-diaminopimeloyl-D-ala-D-ala + Peptidoglycan polymer (n-1 subunits) <=> Bactoprenyl diphosphate + Peptidoglycan polymer (n subunits)  (cytosol)
   Genes: 1597_._136_._peg_._1148 or 1597_._136_._peg_._1435 or 1597_._136_._peg_._401

15. Teichoic acid (unsubstituted) export (rxn10194_c), EC 3.6.3.40
   Prenol-45n teichoic acid + Peptidoglycan polymer (n-1 subunits) => H+ + Undecaprenylphosphate + glycerol teichoic acid (n=45), linked, unsubstituted  (cytosol)

16. Teichoic acid (glucose substituted) export (rxn10195_c), EC 3.6.3.40
   Prenol-45n teichoic acid-glucose substituted + Peptidoglycan polymer (n-1 subunits) => H+ + Undecaprenylphosphate + glycerol teichoic acid (n=45), linked, glucose substituted  (cytosol)

17. Teichoic acid (D-alanine substituted) export (rxn10196_c), EC 3.6.3.40
   Prenol-45n teichoic acid-alanine substituted + Peptidoglycan polymer (n-1 subunits) => H+ + Undecaprenylphosphate + glycerol teichoic acid (n=45), linked, D-ala substituted  (cytosol)

18. methionyl aminopeptidase (rxn12644_c)
   H2O + ala-L-Thr-L <=> L-Alanine + L-Threonine  (cytosol)
   Genes: 1597_._136_._peg_._741 or 1597_._136_._peg_._1348

19. aminopeptidase (rxn12639_c), EC 3.4.13.18
   H2O + Ala-Gln <=> L-Alanine + L-Glutamine  (cytosol)
   Genes: 1597_._136_._peg_._741 or 1597_._136_._peg_._1348

20. aminopeptidase (rxn12633_c), EC 3.4.13.18
   H2O + ala-L-asp-L <=> L-Alanine + L-Aspartate  (cytosol)
   Genes: 1597_._136_._peg_._741 or 1597_._136_._peg_._1348

21. aminopeptidase (rxn12642_c), EC 3.4.13.18
   H2O + Ala-His <=> L-Alanine + L-Histidine  (cytosol)
   Genes: 1597_._136_._peg_._741 or 1597_._136_._peg_._1348

22. methionyl aminopeptidase (rxn12636_c)
   H2O + H+ + met-L-ala-L <=> L-Alanine + L-Methionine  (cytosol)
   Genes: 1597_._136_._peg_._741 or 1597_._136_._peg_._1348

23. aminopeptidase (rxn12635_c), EC 3.4.13.18
   H2O + Gly-Met <=> Glycine + L-Methionine  (cytosol)
   Genes: 1597_._136_._peg_._741 or 1597_._136_._peg_._1348

24. Gly-Leu aminopeptidase (rxn12845_c), EC 3.4.11.2
   H2O + Gly-Leu <=> Glycine + L-Leucine  (cytosol)
   Genes: 1597_._136_._peg_._741 or 1597_._136_._peg_._1348

25. Glycodeoxycholate amidohydrolase (rxn03094_c), EC 3.5.1.24
   H2O + Glycodeoxycholate <=> Glycine + Deoxycholate  (cytosol)
   Genes: 1597_._136_._peg_._774

26. methionyl aminopeptidase (rxn12645_c)
   H2O + gly-asn-L <=> Glycine + L-Asparagine  (cytosol)
   Genes: 1597_._136_._peg_._741 or 1597_._136_._peg_._1348

27. Taurodeoxycholate amidohydrolase (rxn03095_c), EC 3.5.1.24
   H2O + Taurodeoxycholate <=> Taurine + Deoxycholate  (cytosol)
   Genes: 1597_._136_._peg_._774

28. N(alpha)-Benzyloxycarbonyl-L-leucine urethanehydrolase (rxn01854_c), EC 3.5.1.64
   H2O + H+ + N(alpha)-Benzyloxycarbonyl-L-leucine <=> CO2 + L-Leucine + Phenylcarbinol  (cytosol)
   Genes: 1597_._136_._peg_._1251 or 1597_._136_._peg_._1253

29. L-Histidinol:NAD+ oxidoreductase (rxn00859_c), EC 1.1.1.23
   H2O + 2 NAD + L-Histidinol <=> 2 NADH + 3 H+ + L-Histidine  (cytosol)
   Genes: 1597_._136_._peg_._1101

30. thiazole phosphate synthesis (rxn09310_c)
   ATP + L-Tyrosine + L-Cysteine + 1-deoxy-D-xylulose5-phosphate => H2O + CO2 + PPi + AMP + L-Alanine + 2 H+ + 4-Methyl-5--2-phosphoethyl-thiazole + 4-Hydroxy-benzylalcohol  (cytosol)
   Genes: 1597_._136_._peg_._963

31. O-Acylcarnitine acylhydrolase (rxn06062_c), EC 3.1.1.28
   H2O + O-Acylcarnitine <=> Carboxylic acid + H+ + Carnitine  (cytosol)
   Genes: 1597_._136_._peg_._514

32. Acyl-CoA hydrolase (rxn05824_c), EC 3.1.2.18, 3.1.2.19, 3.1.2.20
   H2O + Acyl-CoA <=> CoA + Carboxylic acid + 2 H+  (cytosol)
   Genes: 1597_._136_._peg_._1667

33. palmitoyl-lipoteichoic acid synthesis (n=24), linked, glucose substituted (rxn10298_c), EC 2.4.1.52
   24 UDP-glucose + Palmitoyllipoteichoic acid (n=24), linked, unsubstituted <=> 24 UDP + Palmitoyllipoteichoic acid (n=24), linked, glucose substituted  (cytosol)
   Genes: 1597_._136_._peg_._497 or 1597_._136_._peg_._498

34. [Acyl-carrier-protein] acetyltransferase (rxn05457_c)
   CoA + Myristoyl-ACP <=> Myristoyl-CoA + ACP  (cytosol)
   Genes: 1597_._136_._peg_._1813

35. stearyl-ACP:[acyl-carrier-protein] transferase (rxn05459_c), EC 2.3.1.3
   CoA + H+ + Octodecanoyl-ACP <=> strcoa + ACP  (cytosol)
   Genes: 1597_._136_._peg_._1813

36. 13-methyl-tetra-decanoyl-ACP:[acyl-carrier-protein] transferase (rxn05453_c), EC 2.3.1.0
   CoA + 2 H+ + 13-methyl-tetra-decanoyl-ACP <=> fa3coa + ACP  (cytosol)
   Genes: 1597_._136_._peg_._1813

37. 2-methylbutanoyl-CoA:[acyl-carrier-protein] transferase (rxn05358_c), EC 2.3.1.0
   2-Methylbutyryl-CoA + ACP <=> CoA + H+ + 2-methylbutyryl-ACP  (cytosol)
   Genes: 1597_._136_._peg_._1813

38. 4-methyl-3-oxo-hexanoyl-ACP:malonyl-[acyl-carrier-protein] C-acyltransferase (decarboxylating) (rxn05359_c), EC 2.3.1.0
   Malonyl-acyl-carrierprotein- + 2-methylbutyryl-ACP => CO2 + ACP + 4-methyl-3-oxo-hexanoyl-ACP  (cytosol)
   Genes: 1597_._136_._peg_._1811 and 1597_._136_._peg_._1816

39. 2-methylpropionyl-CoA:[acyl-carrier-protein] transferase (rxn05408_c), EC 2.3.1.0
   Isobutyryl-CoA + ACP <=> CoA + H+ + isobutyryl-ACP  (cytosol)
   Genes: 1597_._136_._peg_._1813

40. 2-methylpropionyl-ACP:malonyl-[acyl-carrier-protein] C-acyltransferase (decarboxylating) (rxn05409_c), EC 2.3.1.0
   Malonyl-acyl-carrierprotein- + isobutyryl-ACP => CO2 + ACP + 4-methyl-3-oxo-pentanoyl-ACP  (cytosol)
   Genes: 1597_._136_._peg_._1811 and 1597_._136_._peg_._1816

41. 14-methyl-hexa-decanoyl-ACP:[acyl-carrier-protein] transferase (rxn05452_c), EC 2.3.1.0
   CoA + 2 H+ + 14-methyl-hexa-decanoyl-ACP <=> fa12coa + ACP  (cytosol)
   Genes: 1597_._136_._peg_._1813

42. anteisoheptadecanoyl-glycerol-3-phosphate O-acyltransferase (rxn10206_c), EC 2.3.1.15
   Glycerol-3-phosphate + fa12coa => CoA + 1-anteisoheptadecanoyl-sn-glycerol 3-phosphate  (cytosol)

43. anteisoheptadecanoyl-1-acylglycerol-3-phosphate O-acyltransferase (rxn10215_c), EC 2.3.1.51
   fa12coa + 1-anteisoheptadecanoyl-sn-glycerol 3-phosphate => CoA + H+ + 1,2-dianteisoheptadecanoyl-sn-glycerol 3-phosphate  (cytosol)

44. anteisoheptadecanoyl-Diacylglycerol kinase (rxn10254_c), EC 2.7.1.107
   ATP + 1,2-Dianteisoheptadecanoyl-sn-glycerol <=> ADP + 1,2-dianteisoheptadecanoyl-sn-glycerol 3-phosphate  (cytosol)
   Genes: 1597_._136_._peg_._1218

45. anteisoheptadecanoyl-phosphatidate cytidylyltransferase (rxn10221_c), EC 2.7.7.41
   CTP + 1,2-dianteisoheptadecanoyl-sn-glycerol 3-phosphate <=> PPi + H+ + CDP-1,2-dianteisoheptadecanoylglycerol  (cytosol)
   Genes: 1597_._136_._peg_._1284

46. anteisoheptadecanoyl-CDPdiacylglycerol:sn-glycerol-3-phosphate 3-phosphatidyltransferase (rxn10260_c), EC 2.7.8.5
   Glycerol-3-phosphate + CDP-1,2-dianteisoheptadecanoylglycerol <=> CMP + Dianteisoheptadecanoylphosphatidylglycerophosphate  (cytosol)
   Genes: 1597_._136_._peg_._527

47. anteisoheptadecanoyl-Phosphatidylglycerophosphate phosphohydrolase (rxn10266_c), EC 3.1.3.27
   H2O + Dianteisoheptadecanoylphosphatidylglycerophosphate => Phosphate + H+ + Dianteisoheptadecanoylphosphatidylglycerol  (cytosol)

48. anteisoheptadecanoyl-cardiolipin synthase (rxn10338_c)
   2 Dianteisoheptadecanoylphosphatidylglycerol => Glycerol + Anteisoheptadecanoylcardiolipin (B. subtilis)  (cytosol)

49. Glycerophosphodiester phosphodiesterase (Glycerophosphoglycerol) (rxn08669_c), EC 3.1.4.46
   H2O + Glycerophosphoglycerol <=> H+ + Glycerol-3-phosphate + Glycerol  (cytosol)
   Genes: 1597_._136_._peg_._1443 or 1597_._136_._peg_._405

50. isopentadecanoyl-CDPdiacylglycerol:sn-glycerol-3-phosphate 3-phosphatidyltransferase (rxn10262_c), EC 2.7.8.5
   Glycerol-3-phosphate + CDP-1,2-diisopentadecanoylglycerol <=> CMP + Diisopentadecanoylphosphatidylglycerophosphate  (cytosol)
   Genes: 1597_._136_._peg_._527

51. anteisopentadecanoyl-CDPdiacylglycerol:sn-glycerol-3-phosphate 3-phosphatidyltransferase (rxn10263_c), EC 2.7.8.5
   Glycerol-3-phosphate + CDP-1,2-dianteisopentadecanoylglycerol <=> CMP + Dianteisopentadecanoylphosphatidylglycerophosphate  (cytosol)
   Genes: 1597_._136_._peg_._527

52. Phosphatidylglycerol synthase (n-C16:0) (rxn09111_c), EC 2.7.8.5
   Glycerol-3-phosphate + CDP-1,2-dihexadecanoylglycerol <=> CMP + Phosphatidylglycerophosphate dihexadecanoyl  (cytosol)
   Genes: 1597_._136_._peg_._527

53. Phosphatidylglycerol synthase (n-C18:1) (rxn09114_c), EC 2.7.8.5
   Glycerol-3-phosphate + CDP-1,2-dioctadec-11-enoylglycerol <=> CMP + Phosphatidylglycerophosphate dioctadec-11-enoyl  (cytosol)
   Genes: 1597_._136_._peg_._527

54. isohexadecanoyl-CDPdiacylglycerol:sn-glycerol-3-phosphate 3-phosphatidyltransferase (rxn10264_c), EC 2.7.8.5
   Glycerol-3-phosphate + CDP-1,2-diisohexadecanoylglycerol <=> CMP + Diisohexadecanoylphosphatidylglycerophosphate  (cytosol)
   Genes: 1597_._136_._peg_._527

55. glycerol-3-phosphate dehydrogenase (menaquinone-8) (rxn08557_c), EC 1.1.99.5
   Glycerol-3-phosphate + Menaquinone 8 => Glycerone-phosphate + Menaquinol 8  (cytosol)
   Genes: 1597_._136_._peg_._250

56. Phosphatidylglycerol synthase (n-C18:0) (rxn09113_c), EC 2.7.8.5
   Glycerol-3-phosphate + CDP-1,2-dioctadecanoylglycerol <=> CMP + Phosphatidylglycerophosphate dioctadecanoyl  (cytosol)
   Genes: 1597_._136_._peg_._527

57. Phosphatidylglycerol synthase (n-C14:1) (rxn09110_c), EC 2.7.8.5
   Glycerol-3-phosphate + CDP-1,2-ditetradec-7-enoylglycerol <=> CMP + Phosphatidylglycerophosphate ditetradec-7-enoyl  (cytosol)
   Genes: 1597_._136_._peg_._527

58. Phosphatidylglycerol synthase (n-C14:0) (rxn09109_c), EC 2.7.8.5
   Glycerol-3-phosphate + CDP-1,2-ditetradecanoylglycerol <=> CMP + Phosphatidylglycerophosphate ditetradecanoyl  (cytosol)
   Genes: 1597_._136_._peg_._527

59. isoheptadecanoyl-CDPdiacylglycerol:sn-glycerol-3-phosphate 3-phosphatidyltransferase (rxn10259_c), EC 2.7.8.5
   Glycerol-3-phosphate + CDP-1,2-diisoheptadecanoylglycerol <=> CMP + Diisoheptadecanoylphosphatidylglycerophosphate  (cytosol)
   Genes: 1597_._136_._peg_._527

60. isoheptadecanoyl-Phosphatidylglycerophosphate phosphohydrolase (rxn10265_c), EC 3.1.3.27
   H2O + Diisoheptadecanoylphosphatidylglycerophosphate => Phosphate + H+ + Diisoheptadecanoylphosphatidylglycerol  (cytosol)

61. isoheptadecanoyl-cardiolipin synthase (rxn10337_c)
   2 Diisoheptadecanoylphosphatidylglycerol => Glycerol + Isoheptadecanoylcardiolipin (B. subtilis)  (cytosol)

62. isotetradecanoyl-CDPdiacylglycerol:sn-glycerol-3-phosphate 3-phosphatidyltransferase (rxn10261_c), EC 2.7.8.5
   Glycerol-3-phosphate + CDP-1,2-diisotetradecanoylglycerol <=> CMP + Diisotetradecanoylphosphatidylglycerophosphate  (cytosol)
   Genes: 1597_._136_._peg_._527

63. Phosphatidylglycerol synthase (n-C12:0) (rxn09108_c), EC 2.7.8.5
   Glycerol-3-phosphate + CDP-1,2-didodecanoylglycerol <=> CMP + Phosphatidylglycerophosphate didodecanoyl  (cytosol)
   Genes: 1597_._136_._peg_._527

64. Phosphatidylglycerol synthase (n-C16:1) (rxn09112_c), EC 2.7.8.5
   Glycerol-3-phosphate + CDP-1,2-dihexadec-9-enoylglycerol <=> CMP + Phosphatidylglycerophosphate dihexadec-9-enoyl  (cytosol)
   Genes: 1597_._136_._peg_._527

65. Lysophospholipase L1 (2-acylglycerophosphotidate, n-C18:0) (periplasm) (rxn08801_c), EC 3.1.1.5
   H+ + Glycerol-3-phosphate + ocdca => H2O + 1-octadecanoyl-sn-glycerol 3-phosphate  (cytosol)

66. Phospholipase A2 (phosphatidate, n-C18:0) (periplasm) (rxn09149_c), EC 3.1.1.4
   2 H+ + ocdca + 1-octadecanoyl-sn-glycerol 3-phosphate => H2O + 1,2-dioctadecanoyl-sn-glycerol 3-phosphate  (cytosol)

67. CDP-diacylglycerol synthetase (n-C18:0) (rxn08311_c), EC 2.7.7.41
   CTP + 1,2-dioctadecanoyl-sn-glycerol 3-phosphate <=> PPi + H+ + CDP-1,2-dioctadecanoylglycerol  (cytosol)
   Genes: 1597_._136_._peg_._1284

68. diacylglycerol kinase (n-C18:0) (rxn08299_c), EC 2.7.1.107
   ATP + 1,2-Diacyl-sn-glycerol dioctadecanoyl <=> ADP + 1,2-dioctadecanoyl-sn-glycerol 3-phosphate  (cytosol)
   Genes: 1597_._136_._peg_._1218

69. isoheptadecanoyl-glycerol-3-phosphate O-acyltransferase (rxn10205_c), EC 2.3.1.15
   Glycerol-3-phosphate + fa11coa => CoA + 1-isoheptadecanoyl-sn-glycerol 3-phosphate  (cytosol)

70. isoheptadecanoyl-1-acylglycerol-3-phosphate O-acyltransferase (rxn10214_c), EC 2.3.1.51
   fa11coa + 1-isoheptadecanoyl-sn-glycerol 3-phosphate => CoA + H+ + 1,2-diisoheptadecanoyl-sn-glycerol 3-phosphate  (cytosol)

71. isoheptadecanoyl-Diacylglycerol kinase (rxn10253_c), EC 2.7.1.107
   ATP + 1,2-Diisoheptadecanoyl-sn-glycerol <=> ADP + 1,2-diisoheptadecanoyl-sn-glycerol 3-phosphate  (cytosol)
   Genes: 1597_._136_._peg_._1218

72. isoheptadecanoyl-phosphatidate cytidylyltransferase (rxn10220_c), EC 2.7.7.41
   CTP + 1,2-diisoheptadecanoyl-sn-glycerol 3-phosphate <=> PPi + H+ + CDP-1,2-diisoheptadecanoylglycerol  (cytosol)
   Genes: 1597_._136_._peg_._1284

73. isoheptadecanoyl-CDPdiacylglycerol-serine O-phosphatidyltransferase (rxn10226_c), EC 2.7.8.8
   L-Serine + CDP-1,2-diisoheptadecanoylglycerol => CMP + 2 H+ + Diisoheptadecanoylphosphatidylserine  (cytosol)

74. isoheptadecanoyl-phosphatidylserine decarboxylase (rxn10232_c), EC 4.1.1.65
   2 H+ + Diisoheptadecanoylphosphatidylserine => CO2 + Diisoheptadecanoylphosphatidylethanolamine  (cytosol)

75. anteisoheptadecanoyl-CDPdiacylglycerol-serine O-phosphatidyltransferase (rxn10227_c), EC 2.7.8.8
   L-Serine + CDP-1,2-dianteisoheptadecanoylglycerol => CMP + 2 H+ + Dianteisoheptadecanoylphosphatidylserine  (cytosol)

76. anteisoheptadecanoyl-phosphatidylserine decarboxylase (rxn10233_c), EC 4.1.1.65
   2 H+ + Dianteisoheptadecanoylphosphatidylserine => CO2 + Dianteisoheptadecanoylphosphatidylethanolamine  (cytosol)

77. 12-methyl-tetra-decanoyl-ACP:[acyl-carrier-protein] transferase (rxn05451_c), EC 2.3.1.0
   CoA + 2 H+ + 12-methyl-tetra-decanoyl-ACP <=> fa4coa + ACP  (cytosol)
   Genes: 1597_._136_._peg_._1813

78. 12-methyl-tridecanoyl-ACP:[acyl-carrier-protein] transferase (rxn05455_c), EC 2.3.1.0
   CoA + 2 H+ + 12-methyl-tridecanoyl-ACP <=> fa1coa + ACP  (cytosol)
   Genes: 1597_._136_._peg_._1813

79. 15-methyl-hexa-decanoyl-ACP:[acyl-carrier-protein] transferase (rxn05454_c), EC 2.3.1.0
   CoA + 2 H+ + 15-methyl-hexa-decanoyl-ACP <=> fa11coa + ACP  (cytosol)
   Genes: 1597_._136_._peg_._1813

80. 14-methyl-pentadecanoyl-ACP:[acyl-carrier-protein] transferase (rxn05456_c), EC 2.3.1.0
   CoA + 2 H+ + 14-methyl-pentadecanoyl-ACP <=> fa6coa + ACP  (cytosol)
   Genes: 1597_._136_._peg_._1813

81. 3-methylbutanoyl-CoA:[acyl-carrier-protein] transferase (rxn05383_c), EC 2.3.1.0
   Isovaleryl-CoA + ACP <=> CoA + H+ + isovaleryl-ACP  (cytosol)
   Genes: 1597_._136_._peg_._1813

82. 3-methylbutanoyl-ACP:malonyl-[acyl-carrier-protein] C-acyltransferase (decarboxylating) (rxn05384_c), EC 2.3.1.0
   Malonyl-acyl-carrierprotein- + isovaleryl-ACP => CO2 + ACP + 5-methyl-3-oxo-hexanoyl-ACP  (cytosol)
   Genes: 1597_._136_._peg_._1811 and 1597_._136_._peg_._1816

83. 5-methyl-3-oxo-hexanoyl-ACP:NADP+ oxidoreductase (rxn05385_c), EC 1.1.1.0
   NADPH + H+ + 5-methyl-3-oxo-hexanoyl-ACP => NADP + 5-methyl-3-hydroxy-hexanoyl-ACP  (cytosol)

84. 5-methyl-3-hydroxy-hexanoyl-ACP hydro-lyase (rxn05386_c), EC 4.2.1.0
   5-methyl-3-hydroxy-hexanoyl-ACP => H2O + 5-methyl-trans-hex-2-enoyl-ACP  (cytosol)

85. 5-methyl-trans-hex-2-enoyl-ACP:NADP+ oxidoreductase (A-specific) (rxn05387_c), EC 1.3.1.0
   NADPH + H+ + 5-methyl-trans-hex-2-enoyl-ACP => NADP + 5-methyl-hexanoyl-ACP  (cytosol)

86. 5-methyl-hexanoyl-ACP:malonyl-[acyl-carrier-protein] C-acyltransferase (decarboxylating) (rxn05388_c), EC 2.3.1.0
   Malonyl-acyl-carrierprotein- + 5-methyl-hexanoyl-ACP => CO2 + ACP + 7-methyl-3-oxo-octanoyl-ACP  (cytosol)
   Genes: 1597_._136_._peg_._1811 and 1597_._136_._peg_._1816

87. 7-methyl-3-oxo-octanoyl-ACP:NADP+ oxidoreductase (rxn05389_c), EC 1.1.1.0
   NADPH + H+ + 7-methyl-3-oxo-octanoyl-ACP => NADP + 7-methyl-3-hydroxy-octanoyl-ACP  (cytosol)

88. 7-methyl-3-hydroxy-octanoyl-ACP hydro-lyase (rxn05390_c), EC 4.2.1.0
   7-methyl-3-hydroxy-octanoyl-ACP => H2O + 7-methyl-trans-oct-2-enoyl-ACP  (cytosol)

89. 7-methyl-trans-oct-2-enoyl-ACP:NADP+ oxidoreductase (A-specific) (rxn05391_c), EC 1.3.1.0
   NADPH + H+ + 7-methyl-trans-oct-2-enoyl-ACP => NADP + 7-methyl-octanoyl-ACP  (cytosol)

90. 7-methyl-octanoyl-ACP:malonyl-[acyl-carrier-protein] C-acyltransferase (decarboxylating) (rxn05392_c), EC 2.3.1.0
   Malonyl-acyl-carrierprotein- + 7-methyl-octanoyl-ACP => CO2 + ACP + 9-methyl-3-oxo-decanoyl-ACP  (cytosol)
   Genes: 1597_._136_._peg_._1811 and 1597_._136_._peg_._1816

91. 9-methyl-3-oxo-decanoyl-ACP:NADP+ oxidoreductase (rxn05393_c), EC 1.1.1.0
   NADPH + H+ + 9-methyl-3-oxo-decanoyl-ACP => NADP + 9-methyl-3-hydroxy-decanoyl-ACP  (cytosol)

92. 9-methyl-3-hydroxy-decanoyl-ACP hydro-lyase (rxn05394_c), EC 4.2.1.0
   9-methyl-3-hydroxy-decanoyl-ACP => H2O + 9-methyl-trans-dec-2-enoyl-ACP  (cytosol)

93. 9-methyl-trans-dec-2-enoyl-ACP:NAD+ oxidoreductase (A-specific) (rxn05441_c), EC 1.3.1.0
   NADH + H+ + 9-methyl-trans-dec-2-enoyl-ACP => NAD + 9-methyl-decanoyl-ACP  (cytosol)

94. 9-methyl-decanoyl-ACP:malonyl-[acyl-carrier-protein] C-acyltransferase (decarboxylating) (rxn05396_c), EC 2.3.1.0
   Malonyl-acyl-carrierprotein- + 9-methyl-decanoyl-ACP => CO2 + ACP + 11-methyl-3-oxo-dodecanoyl-ACP  (cytosol)
   Genes: 1597_._136_._peg_._1811 and 1597_._136_._peg_._1816

95. 11-methyl-3-oxo-dodecanoyl-ACP:NADP+ oxidoreductase (rxn05397_c), EC 1.1.1.0
   NADPH + H+ + 11-methyl-3-oxo-dodecanoyl-ACP => NADP + 11-methyl-3-hydroxy-dodecanoyl-ACP  (cytosol)

96. 11-methyl-3-hydroxy-dodecanoyl-ACP hydro-lyase (rxn05398_c), EC 4.2.1.0
   11-methyl-3-hydroxy-dodecanoyl-ACP => H2O + 11-methyl-trans-dodec-2-enoyl-ACP  (cytosol)

97. 11-methyl-trans-dodec-2-enoyl-ACP:NAD+ oxidoreductase (A-specific) (rxn05442_c), EC 1.3.1.0
   NADH + H+ + 11-methyl-trans-dodec-2-enoyl-ACP => NAD + 11-methyl-dodecanoyl-ACP  (cytosol)

98. 11-methyl-dodecanoyl-ACP:malonyl-[acyl-carrier-protein] C-acyltransferase (decarboxylating) (rxn05400_c), EC 2.3.1.0
   Malonyl-acyl-carrierprotein- + 11-methyl-dodecanoyl-ACP => CO2 + ACP + 13-methyl-3-oxo-tetra-decanoyl-ACP  (cytosol)
   Genes: 1597_._136_._peg_._1811 and 1597_._136_._peg_._1816

99. 13-methyl-3-oxo-tetra-decanoyl-ACP:NADP+ oxidoreductase (rxn05401_c), EC 1.1.1.0
   NADPH + H+ + 13-methyl-3-oxo-tetra-decanoyl-ACP => NADP + 13-methyl-3-hydroxy-tetra-decanoyl-ACP  (cytosol)

100. 13-methyl-3-hydroxy-tetra-decanoyl-ACP hydro-lyase (rxn05402_c), EC 4.2.1.0
   13-methyl-3-hydroxy-tetra-decanoyl-ACP => H2O + 13-methyl-trans-tetra-dec-2-enoyl-ACP  (cytosol)

101. 13-methyl-trans-tetra-dec-2-enoyl-ACP:NAD+ oxidoreductase (A-specific) (rxn05443_c), EC 1.3.1.0
   NADH + H+ + 13-methyl-trans-tetra-dec-2-enoyl-ACP => NAD + 13-methyl-tetra-decanoyl-ACP  (cytosol)

102. 13-methyl-tetra-decanoyl-ACP:malonyl-[acyl-carrier-protein] C-acyltransferase (decarboxylating) (rxn05404_c), EC 2.3.1.0
   Malonyl-acyl-carrierprotein- + 13-methyl-tetra-decanoyl-ACP => CO2 + ACP + 15-methyl-3-oxo-hexa-decanoyl-ACP  (cytosol)
   Genes: 1597_._136_._peg_._1811 and 1597_._136_._peg_._1816

103. 15-methyl-3-oxo-hexa-decanoyl-ACP:NADP+ oxidoreductase (rxn05405_c), EC 1.1.1.0
   NADPH + H+ + 15-methyl-3-oxo-hexa-decanoyl-ACP => NADP + 15-methyl-3-hydroxy-hexa-decanoyl-ACP  (cytosol)

104. 15-methyl-3-hydroxy-hexa-decanoyl-ACP hydro-lyase (rxn05406_c), EC 4.2.1.0
   15-methyl-3-hydroxy-hexa-decanoyl-ACP => H2O + 15-methyl-trans-hexa-dec-2-enoyl-ACP  (cytosol)

105. 15-methyl-trans-hexa-dec-2-enoyl-ACP:NAD+ oxidoreductase (A-specific) (rxn05444_c), EC 1.3.1.0
   NADH + H+ + 15-methyl-trans-hexa-dec-2-enoyl-ACP => NAD + 15-methyl-hexa-decanoyl-ACP  (cytosol)

106. 4-methyl-3-oxo-hexanoyl-ACP:NADP+ oxidoreductase (rxn05360_c), EC 1.1.1.0
   NADPH + H+ + 4-methyl-3-oxo-hexanoyl-ACP => NADP + 4-methyl-3-hydroxy-hexanoyl-ACP  (cytosol)

107. 4-methyl-3-hydroxy-hexanoyl-ACP hydro-lyase (rxn05361_c), EC 4.2.1.0
   4-methyl-3-hydroxy-hexanoyl-ACP => H2O + 4-methyl-trans-hex-2-enoyl-ACP  (cytosol)

108. 4-methyl-trans-hex-2-enoyl-ACP:NADP+ oxidoreductase (A-specific) (rxn05362_c), EC 1.3.1.0
   NADPH + H+ + 4-methyl-trans-hex-2-enoyl-ACP => NADP + 4-methyl-hexanoyl-ACP  (cytosol)

109. 4-methyl-hexanoyl-ACP:malonyl-[acyl-carrier-protein] C-acyltransferase (decarboxylating) (rxn05363_c), EC 2.3.1.0
   Malonyl-acyl-carrierprotein- + 4-methyl-hexanoyl-ACP => CO2 + ACP + 6-methyl-3-oxo-octanoyl-ACP  (cytosol)
   Genes: 1597_._136_._peg_._1811 and 1597_._136_._peg_._1816

110. 6-methyl-3-oxo-octanoyl-ACP:NADP+ oxidoreductase (rxn05364_c), EC 1.1.1.0
   NADPH + H+ + 6-methyl-3-oxo-octanoyl-ACP => NADP + 6-methyl-3-hydroxy-octanoyl-ACP  (cytosol)

111. 6-methyl-3-hydroxy-octanoyl-ACP hydro-lyase (rxn05365_c), EC 4.2.1.0
   6-methyl-3-hydroxy-octanoyl-ACP => H2O + 6-methyl-trans-oct-2-enoyl-ACP  (cytosol)

112. 6-methyl-trans-oct-2-enoyl-ACP:NAD+ oxidoreductase (A-specific) (rxn05434_c), EC 1.3.1.0
   NADH + H+ + 6-methyl-trans-oct-2-enoyl-ACP => NAD + 6-methyl-octanoyl-ACP  (cytosol)

113. 6-methyl-octanoyl-ACP:malonyl-[acyl-carrier-protein] C-acyltransferase (decarboxylating) (rxn05367_c), EC 2.3.1.0
   Malonyl-acyl-carrierprotein- + 6-methyl-octanoyl-ACP => CO2 + ACP + 8-methyl-3-oxo-decanoyl-ACP  (cytosol)
   Genes: 1597_._136_._peg_._1811 and 1597_._136_._peg_._1816

114. 8-methyl-3-oxo-decanoyl-ACP:NADP+ oxidoreductase (rxn05368_c), EC 1.1.1.0
   NADPH + H+ + 8-methyl-3-oxo-decanoyl-ACP => NADP + 8-methyl-3-hydroxy-decanoyl-ACP  (cytosol)

115. 8-methyl-3-hydroxy-decanoyl-ACP hydro-lyase (rxn05369_c), EC 4.2.1.0
   8-methyl-3-hydroxy-decanoyl-ACP => H2O + 8-methyl-trans-dec-2-enoyl-ACP  (cytosol)

116. 8-methyl-trans-dec-2-enoyl-ACP:NAD+ oxidoreductase (A-specific) (rxn05435_c), EC 1.3.1.0
   NADH + H+ + 8-methyl-trans-dec-2-enoyl-ACP => NAD + 8-methyl-decanoyl-ACP  (cytosol)

117. 8-methyl-decanoyl-ACP:malonyl-[acyl-carrier-protein] C-acyltransferase (decarboxylating) (rxn05371_c), EC 2.3.1.0
   Malonyl-acyl-carrierprotein- + 8-methyl-decanoyl-ACP => CO2 + ACP + 10-methyl-3-oxo-dodecanoyl-ACP  (cytosol)
   Genes: 1597_._136_._peg_._1811 and 1597_._136_._peg_._1816

118. 10-methyl-3-oxo-dodecanoyl-ACP:NADP+ oxidoreductase (rxn05372_c), EC 1.1.1.0
   NADPH + H+ + 10-methyl-3-oxo-dodecanoyl-ACP => NADP + 10-methyl-3-hydroxy-dodecanoyl-ACP  (cytosol)

119. 10-methyl-3-hydroxy-dodecanoyl-ACP hydro-lyase (rxn05373_c), EC 4.2.1.0
   10-methyl-3-hydroxy-dodecanoyl-ACP => H2O + 10-methyl-trans-dodec-2-enoyl-ACP  (cytosol)

120. 10-methyl-trans-dodec-2-enoyl-ACP:NAD+ oxidoreductase (A-specific) (rxn05436_c), EC 1.3.1.0
   NADH + H+ + 10-methyl-trans-dodec-2-enoyl-ACP => NAD + 10-methyl-dodecanoyl-ACP  (cytosol)

121. 10-methyl-dodecanoyl-ACP:malonyl-[acyl-carrier-protein] C-acyltransferase (decarboxylating) (rxn05375_c), EC 2.3.1.0
   Malonyl-acyl-carrierprotein- + 10-methyl-dodecanoyl-ACP => CO2 + ACP + 12-methyl-3-oxo-tetra-decanoyl-ACP  (cytosol)
   Genes: 1597_._136_._peg_._1811 and 1597_._136_._peg_._1816

122. 12-methyl-3-oxo-tetra-decanoyl-ACP:NADP+ oxidoreductase (rxn05376_c), EC 1.1.1.0
   NADPH + H+ + 12-methyl-3-oxo-tetra-decanoyl-ACP => NADP + 12-methyl-3-hydroxy-tetra-decanoyl-ACP  (cytosol)

123. 12-methyl-3-hydroxy-tetra-decanoyl-ACP hydro-lyase (rxn05377_c), EC 4.2.1.0
   12-methyl-3-hydroxy-tetra-decanoyl-ACP => H2O + 12-methyl-trans-tetra-dec-2-enoyl-ACP  (cytosol)

124. 12-methyl-trans-tetra-dec-2-enoyl-ACP:NAD+ oxidoreductase (A-specific) (rxn05437_c), EC 1.3.1.0
   NADH + H+ + 12-methyl-trans-tetra-dec-2-enoyl-ACP => NAD + 12-methyl-tetra-decanoyl-ACP  (cytosol)

125. 12-methyl-tetra-decanoyl-ACP:malonyl-[acyl-carrier-protein] C-acyltransferase (decarboxylating) (rxn05379_c), EC 2.3.1.0
   Malonyl-acyl-carrierprotein- + 12-methyl-tetra-decanoyl-ACP => CO2 + ACP + 14-methyl-3-oxo-hexa-decanoyl-ACP  (cytosol)
   Genes: 1597_._136_._peg_._1811 and 1597_._136_._peg_._1816

126. 14-methyl-3-oxo-hexa-decanoyl-ACP:NADP+ oxidoreductase (rxn05380_c), EC 1.1.1.0
   NADPH + H+ + 14-methyl-3-oxo-hexa-decanoyl-ACP => NADP + 14-methyl-3-hydroxy-hexa-decanoyl-ACP  (cytosol)

127. 14-methyl-3-hydroxy-hexa-decanoyl-ACP hydro-lyase (rxn05381_c), EC 4.2.1.0
   14-methyl-3-hydroxy-hexa-decanoyl-ACP => H2O + 14-methyl-trans-hexa-dec-2-enoyl-ACP  (cytosol)

128. 14-methyl-trans-hexa-dec-2-enoyl-ACP:NAD+ oxidoreductase (A-specific) (rxn05438_c), EC 1.3.1.0
   NADH + H+ + 14-methyl-trans-hexa-dec-2-enoyl-ACP => NAD + 14-methyl-hexa-decanoyl-ACP  (cytosol)

129. DNA replication (rxn13783_c)
   => DNA replication  (cytosol)
   Genes: (1597_._136_._peg_._1413 or 1597_._136_._peg_._466) and (1597_._136_._peg_._1643 or 1597_._136_._peg_._2515 or 1597_._136_._peg_._2517) and 1597_._136_._peg_._1027 and 1597_._136_._peg_._1034 and 1597_._136_._peg_._1035 and 1597_._136_._peg_._1045 and 1597_._136_._peg_._1065 and 1597_._136_._peg_._1074 and 1597_._136_._peg_._1075 and 1597_._136_._peg_._1310 and 1597_._136_._peg_._1330 and 1597_._136_._peg_._1962 and 1597_._136_._peg_._1968 and 1597_._136_._peg_._2505 and 1597_._136_._peg_._2506 and 1597_._136_._peg_._2512 and 1597_._136_._peg_._2513 and 1597_._136_._peg_._706 and 1597_._136_._peg_._997

130. ATP:guanidinoethyyl-methyl-phosphate phosphotransferase (rxn03046_c), EC 2.7.3.7
   ATP + Guanidinoethyl methyl phosphate <=> ADP + H+ + N'-Phosphoguanidinoethyl methyl phosphate  (cytosol)
   Genes: 1597_._136_._peg_._2296

131. ATP:D-ribose-5-phosphate 1-phosphotransferase (rxn00771_c), EC 2.7.1.18
   ATP + H+ + ribose-5-phosphate <=> ADP + Ribose 1,5-bisphosphate  (cytosol)
   Genes: 1597_._136_._peg_._834

132. isopentadecanoyl-lipoteichoic acid synthesis (n=24), linked, glucose substituted (rxn10304_c), EC 2.4.1.52
   24 UDP-glucose + Isopentadecanoyllipoteichoic acid (n=24), linked, unsubstituted <=> 24 UDP + Isopentadecanoyllipoteichoic acid (n=24), linked, glucose substituted  (cytosol)
   Genes: 1597_._136_._peg_._497 or 1597_._136_._peg_._498

133. rxn03463 (rxn03463_c), EC 2.4.99.8
   CMP-N-acetylneuraminate + GT1a <=> CMP + H+ + GQ1  (cytosol)
   Genes: 1597_._136_._peg_._1341

134. Acylneuraminyl hydrolase (rxn03465_c), EC 3.2.1.18
   Neu5Ac + GT1b <=> H2O + GQ1  (cytosol)
   Genes: 1597_._136_._peg_._290

135. ATP:nucleoside-phosphate phosphotransferase (rxn05814_c), EC 2.7.4.4
   ATP + Nucleoside phosphate <=> ADP + NDP  (cytosol)
   Genes: 1597_._136_._peg_._1333

136. myristoyl-lipoteichoic acid synthesis (n=24), unlinked, D-alanine substituted (rxn10317_c)
   24 ATP + 24 D-Alanine + Myristoyllipoteichoic acid (n=24), linked, unsubstituted => 24 PPi + 24 AMP + 50 H+ + Myristoyllipoteichoic acid (n=24), linked, D-alanine substituted  (cytosol)
   Genes: 1597_._136_._peg_._384

137. diacylglycerol kinase (n-C14:1) (rxn08296_c), EC 2.7.1.107
   ATP + 1,2-Diacyl-sn-glycerol ditetradec-7-enoyl <=> ADP + 1,2-ditetradec-7-enoyl-sn-glycerol 3-phosphate  (cytosol)
   Genes: 1597_._136_._peg_._1218

138. CDP-diacylglycerol synthetase (n-C14:1) (rxn08308_c), EC 2.7.7.41
   CTP + 1,2-ditetradec-7-enoyl-sn-glycerol 3-phosphate <=> PPi + H+ + CDP-1,2-ditetradec-7-enoylglycerol  (cytosol)
   Genes: 1597_._136_._peg_._1284

139. O3-acetyl-L-serine:thiosulfate 2-amino-2-carboxyethyltransferase (reducing, L-cysteine-forming) (rxn05733_c), EC 2.5.1.47, 2.5.1.49
   H2S2O3 + O-Acetyl-L-serine + trdrd => Acetate + H+ + Sulfite + L-Cysteine + trdox  (cytosol)
   Genes: 1597_._136_._peg_._115

140. citrate oxaloacetate-lyase (forming acetate from the pro-S carboxymethyl group of citrate) (rxn00265_c), EC 4.1.3.6
   Citrate <=> Acetate + Oxaloacetate  (cytosol)
   Genes: 1597_._136_._peg_._1565 or 1597_._136_._peg_._1564 or 1597_._136_._peg_._1566

141. rxn02687 (rxn02687_c), EC 1.1.1.379, 1.2.1.-
   NAD + (R)-Mandelate <=> NADH + H+ + Benzoylformate  (cytosol)
   Genes: 1597_._136_._peg_._2597